# Base excision repair - Geothrix sp. L227-G1
KEGG pathway get03410
Organism: Geothrix sp. L227-G1 (Prokaryotes > Bacteria > Acidobacteriota > Geothrix)
Derived from the reference map by orthology, which does not show that the pathway is active here.
Only part of this genome's gene assignments is listed here.
Class: Genetic Information Processing > Replication and repair

Base excision repair (BER) is the predominant DNA damage repair pathway for the processing of small base lesions, derived from oxidation and alkylation damages. BER is normally defined as DNA repair initiated by lesion-specific DNA glycosylases and completed by either of the two sub-pathways: short-patch BER where only one nucleotide is replaced and long-patch BER where 2-13 nucleotides are replaced. Each sub-pathway of BER relies on the formation of protein complexes that assemble at the site of the DNA lesion and facilitate repair in a coordinated fashion. This process of complex formation appears to provide an increase in specificity and efficiency to the BER pathway, thereby facilitating the maintenance of genome integrity by preventing the accumulation of highly toxic repair intermediates.

## Genes
  ligA (QOZ81_000291): DNA ligase (NAD+) [K01972; EC 6.5.1.2]
  polA (QOZ81_001316): DNA polymerase I [K02335; EC 2.7.7.7]
